One subsystem of 1950565.0 (lanl/friendlyNets), a genome-scale metabolic model of Bacteroidales bacterium UBA4318: 5 reactions and 10 genes.
The model file names no subsystems; reactions are grouped by the subsystem or pathway that their identifiers have in BiGG, VMH, KEGG or MetaCyc, so a group may be only a fragment of its pathway.

1. myo-Inositol:NAD+ 2-oxidoreductase, EC 1.1.1.18
   L-Inositol + NAD ⇌ 2-Inosose + NADH + H+  (cytosol)
   Genes: MDA3822206.1 or MDA3822951.1 or MDA3823796.1 or MDA3824064.1 or MDA3822290.1 or MDA3823928.1

2. dTTP:alpha-D-glucose-1-phosphate thymidylyltransferase, EC 2.7.7.24
   Glucose-1-phosphate + TTP → PPi + dTDPglucose  (cytosol)
   Genes: MDA3821762.1

3. dTDPglucose 4,6-hydro-lyase, EC 4.2.1.46
   dTDPglucose → H2O + dTDP-4-oxo-6-deoxy-D-glucose  (cytosol)
   Genes: MDA3821669.1 or MDA3821082.1

4. dTDP-4-dehydro-6-deoxy-D-glucose 3,5-epimerase, EC 5.1.3.13
   dTDP-4-oxo-6-deoxy-D-glucose ⇌ dTDP-4-oxo-L-rhamnose  (cytosol)
   Genes: MDA3821761.1

5. dTDP-6-deoxy-L-mannose:NADP+ 4-oxidoreductase, EC 1.1.1.133
   NADPH + H+ + dTDP-4-oxo-L-rhamnose → NADP + dTDP-rhamnose  (cytosol)

Genes: MDA3821761.1, MDA3821669.1, MDA3821082.1, MDA3822206.1, MDA3822951.1, MDA3823796.1, MDA3824064.1, MDA3822290.1, MDA3823928.1, MDA3821762.1

Subsystem: Streptomycin biosynthesis